Rhodopseudomonas palustris CGA009 (jmcamza/biotech-strains-gems): Valine, leucine, and isoleucine metabolism
Organism: Rhodopseudomonas palustris CGA009
19 reactions and 19 genes.
The model file names no subsystems; reactions are grouped by the subsystem or pathway that their identifiers have in BiGG, VMH, KEGG or MetaCyc, so a group may be only a fragment of its pathway.

1. 3-hydroxyisobutyryl-CoA hydrolase (3HBCOAHL), EC 3.1.2.4
   H2O + (S)-3-Hydroxyisobutyryl-CoA => CoA + H+ + 3-Hydroxy-2-methylpropanoate  (cytosol)
   Genes: I8G32_RS09020

2. 3-hydroxyisobutyrate dehydrogenase (HIBDkt), EC 1.1.1.35
   NAD+ + 3-Hydroxy-2-methylpropanoate => H+ + NADH + (S)-Methylmalonate semialdehyde  (cytosol)
   Genes: I8G32_RS10100 or mmsB

3. Acetolactate synthase (ACLS), EC 2.2.1.6
   H+ + 2 Pyruvate => (S)-2-Acetolactate + CO2  (cytosol)
   Genes: I8G32_RS10390 and ilvN

4. Ketol-acid reductoisomerase (2,3-dihydroxy-3-methylbutanoate) (KARA1), EC 1.1.1.86
   (R)-2,3-Dihydroxy-3-methylbutanoate + NADP+ <=> (S)-2-Acetolactate + H+ + NADPH  (cytosol)
   Genes: ilvC

5. Acyl CoA dehydrogenase  isobutyryl CoA (ACOADH2), EC 1.3.99.2
   O2 + 2 Isobutyryl-CoA => 2 H2O + 2 2-Methylprop-2-enoyl-CoA  (cytosol)
   Genes: I8G32_RS17735

6. Dihydroxy-acid dehydratase (2,3-dihydroxy-3-methylbutanoate) (DHAD1), EC 4.2.1.9
   (R)-2,3-Dihydroxy-3-methylbutanoate => 3-Methyl-2-oxobutanoate + H2O  (cytosol)
   Genes: I8G32_RS02100 or ilvD or I8G32_RS11035 or ilvD

7. 2-isopropylmalate synthase (IPPS), EC 2.3.3.13
   3-Methyl-2-oxobutanoate + Acetyl-CoA + H2O => 3-Carboxy-3-hydroxy-4-methylpentanoate + CoA + H+  (cytosol)
   Genes: cimA or I8G32_RS10470 or leuA

8. 2-isopropylmalate hydratase (IPPMIb), EC 4.2.1.33
   2-Isopropylmaleate + H2O <=> 3-Carboxy-3-hydroxy-4-methylpentanoate  (cytosol)
   Genes: leuC or (leuD and leuC)

9. Valine transaminase (VALTA), EC 2.6.1.6
   2-Oxoglutarate + L-Valine <=> 3-Methyl-2-oxobutanoate + L-Glutamate  (cytosol)
   Genes: I8G32_RS22540 or WP_011160125.1

10. Isoleucine transaminase (ILETA), EC 2.6.1.42
   2-Oxoglutarate + L-Isoleucine <=> (S)-3-Methyl-2-oxopentanoate + L-Glutamate  (cytosol)
   Genes: I8G32_RS22540 or WP_011160125.1

11. Leucine transaminase (LEUTA), EC 2.6.1.67
   2-Oxoglutarate + L-Leucine <=> 4-Methyl-2-oxopentanoate + L-Glutamate  (cytosol)
   Genes: I8G32_RS22540

12. Leucine transaminase (irreversible) (LEUTAi), EC 2.6.1.67
   4-Methyl-2-oxopentanoate + L-Glutamate => 2-Oxoglutarate + L-Leucine  (cytosol)
   Genes: WP_011160125.1

13. 3-isopropylmalate dehydrogenase (IPMD), EC 1.1.1.85
   3-Carboxy-2-hydroxy-4-methylpentanoate + NAD+ => 3-Carboxy-4-methyl-2-oxopentanoate + H+ + NADH  (cytosol)
   Genes: leuB

14. 2-Oxo-4-methyl-3-carboxypentanoate decarboxylation (OMCDC), EC 1.1.1.85
   3-Carboxy-4-methyl-2-oxopentanoate + H+ => 4-Methyl-2-oxopentanoate + CO2  (cytosol)
   Genes: none (spontaneous)

15. 3-isopropylmalate dehydratase (IPPMIa), EC 4.2.1.33
   3-Carboxy-2-hydroxy-4-methylpentanoate <=> 2-Isopropylmaleate + H2O  (cytosol)
   Genes: leuC or (leuD and leuC)

16. L-threonine deaminase (THRD_L), EC 4.3.1.19
   L-Threonine => 2-Oxobutanoate + Ammonium  (cytosol)
   Genes: I8G32_RS20435

17. 2-aceto-2-hydroxybutanoate synthase (ACHBS), EC 2.2.1.6
   2-Oxobutanoate + H+ + Pyruvate => (S)-2-Aceto-2-hydroxybutanoate + CO2  (cytosol)
   Genes: I8G32_RS10390 and ilvN

18. Ketol-acid reductoisomerase (2-Acetolactate) (KARA2), EC 1.1.1.86
   (S)-2-Aceto-2-hydroxybutanoate + H+ + NADPH <=> (R)-2,3-Dihydroxy-3-methylpentanoate + NADP+  (cytosol)
   Genes: ilvC

19. Dihydroxy-acid dehydratase (2,3-dihydroxy-3-methylpentanoate) (DHAD2), EC 4.2.1.9
   (R)-2,3-Dihydroxy-3-methylpentanoate => (S)-3-Methyl-2-oxopentanoate + H2O  (cytosol)
   Genes: I8G32_RS02100 or ilvD or I8G32_RS11035 or ilvD